A KEGG organism pathway
Organism: Bordetella bronchiseptica MO149 (Prokaryotes > Bacteria > Betaproteobacteria > Bordetella)
Projected from a reference pathway through KEGG orthologs, so not all of it need apply to this organism.

## Reaction sequence 1 (genes listed for only part of it)
Step 1: Pyruvate => (R)-2-Methylmalate. Reaction R07399. No gene is listed for this step.
Step 2: (R)-2-Methylmalate <=> 2-Methylmaleate. (R)-2-Methylmalate <=> 2-Methylmaleate + H2O (R03896, EC 4.2.1.35). Catalysed by 3-isopropylmalate/(R)-2-methylmalate dehydratase large subunit: BN115_3774, leuC (BN115_2906), leuC (BN115_2327), leuC (BN115_0971), BN115_0539; 3-isopropylmalate/(R)-2-methylmalate dehydratase small subunit: BN115_3775, leuD (BN115_2905), leuD (BN115_2326), leuD (BN115_0970), BN115_0538.
Step 3: 2-Methylmaleate <=> D-erythro-3-Methylmalate. 2-Methylmaleate + H2O <=> D-erythro-3-Methylmalate (R03898, EC 4.2.1.35). Catalysed by 3-isopropylmalate/(R)-2-methylmalate dehydratase large subunit: BN115_3774, leuC, BN115_0539; 3-isopropylmalate/(R)-2-methylmalate dehydratase small subunit: BN115_3775, leuD, BN115_0538.
Step 4: D-erythro-3-Methylmalate <=> 2-Oxobutanoate. 2-Oxobutanoate + CO2 + NADH + H+ <=> D-erythro-3-Methylmalate + NAD+ (R00994, EC 1.1.1.85). Catalysed by 3-isopropylmalate dehydrogenase: leuB (BN115_0969), leuB (BN115_2904).

## Further reactions
- Pyruvate => Parapyruvate. Parapyruvate <=> 2 Pyruvate (R00008, EC 4.1.3.17). Catalysed by 4-hydroxy-4-methyl-2-oxoglutarate aldolase: BN115_3818, BN115_1212, BN115_4455.
- Pyruvate => (S)-2-Acetolactate. (S)-2-Acetolactate + CO2 <=> 2 Pyruvate (R00226, EC 2.2.1.6). Catalysed by acetolactate synthase I/II/III large subunit: BN115_4625, ilvI (BN115_3559), BN115_0323, BN115_1172, BN115_1382, BN115_1555, BN115_0882, ilvG (BN115_2474), ilvG (BN115_1386), ilvB (BN115_2017), BN115_3494, ilvB (BN115_0334), BN115_0717; acetolactate synthase I/III small subunit: ilvH (BN115_3558).
- Itaconate <=> Itaconyl-CoA. ATP + Itaconate + CoA <=> ADP + Orthophosphate + Itaconyl-CoA (R02404, EC 6.2.1.5). Catalysed by succinyl-CoA synthetase alpha subunit: sucD (BN115_2954); succinyl-CoA synthetase beta subunit: sucC (BN115_2955).
- Itaconyl-CoA <=> Itaconate. Succinyl-CoA + Itaconate <=> Succinate + Itaconyl-CoA (R02407, EC 2.8.3.-). Catalysed by itaconate CoA-transferase: BN115_3768, BN115_0337.
- (3S)-Citramalyl-CoA <=> Pyruvate. (3S)-Citramalyl-CoA <=> Acetyl-CoA + Pyruvate (R00237, EC 4.1.3.25). Catalysed by (S)-citramalyl-CoA lyase: BN115_3767.
- (3S)-Citramalyl-CoA <=> Itaconyl-CoA. (3S)-Citramalyl-CoA <=> Itaconyl-CoA + H2O (R02491, EC 4.2.1.56). Catalysed by itaconyl-CoA hydratase: BN115_0450; itaconyl-CoA hydratase / mesaconyl-C4 CoA hydratase: BN115_3769.
- (S)-2-Methylmalate <=> (3S)-Citramalyl-CoA. Succinyl-CoA + (S)-2-Methylmalate <=> Succinate + (3S)-Citramalyl-CoA (R03154, EC 2.8.3.22). Catalysed by itaconate CoA-transferase: BN115_3768, BN115_0337.
- L-threo-3-Methylaspartate => Mesaconate. L-threo-3-Methylaspartate <=> Mesaconate + Ammonia (R03696, EC 4.3.1.2). Catalysed by methylaspartate ammonia-lyase: BN115_3544, BN115_4013.

Name of this pathway: C5-Branched dibasic acid metabolism - Bordetella bronchiseptica MO149
KEGG pathway bbm00660
Class: Metabolism > Carbohydrate metabolism
